A KEGG organism pathway
Organism: Legionella pneumophila subsp. pneumophila Philadelphia 1 (serogroup 1) (Prokaryotes > Bacteria > other Gammaproteobacteria > Legionella)
The steps and any description are KEGG's general ones. This genome's genes are matched to them by orthology.

## Reaction sequence 1
1. Carbamoyl phosphate + L-Ornithine => L-Citrulline. Carbamoyl phosphate + L-Ornithine <=> Orthophosphate + L-Citrulline (R01398, EC 2.1.3.3). Catalysed by ornithine carbamoyltransferase: argF (lpg0496).
2. L-Citrulline + L-Aspartate => N-(L-Arginino)succinate. ATP + L-Citrulline + L-Aspartate <=> AMP + Diphosphate + N-(L-Arginino)succinate (R01954, EC 6.3.4.5). Catalysed by argininosuccinate synthase: argG (lpg0494).
3. N-(L-Arginino)succinate => L-Arginine + Fumarate. N-(L-Arginino)succinate <=> Fumarate + L-Arginine (R01086, EC 4.3.2.1). Catalysed by argininosuccinate lyase: argH (lpg0495).

## Reaction sequence 2 (genes listed for only part of it)
1. Ammonia => L-Glutamine. ATP + L-Glutamate + Ammonia <=> ADP + Orthophosphate + L-Glutamine (R00253, EC 6.3.1.2). Catalysed by glutamine synthetase: glnA (lpg1364), lpg2252.
2. L-Glutamine => Carbamoyl phosphate. 2 ATP + L-Glutamine + HCO3- + H2O <=> 2 ADP + Orthophosphate + L-Glutamate + Carbamoyl phosphate (R00575, EC 6.3.5.5). Catalysed by carbamoyl-phosphate synthase large subunit: carB (lpg2625); carbamoyl-phosphate synthase small subunit: lpg2023.
3. Carbamoyl phosphate => L-Citrulline. Reaction R01398 (argF), as in step 1 of reaction sequence 1.
4. L-Citrulline => N-(L-Arginino)succinate. Reaction R01954 (argG), as in step 2 of reaction sequence 1.
5. N-(L-Arginino)succinate => L-Arginine. Reaction R01086 (argH), as in step 3 of reaction sequence 1.
6. L-Arginine => CO2 + Ammonia. Reaction R13308. No gene is listed for this step.

## Reaction sequence 3 (genes listed for only part of it)
1. L-Glutamate => N-Acetyl-L-glutamate. Reaction R00259. No gene is listed for this step.
2. N-Acetyl-L-glutamate => N-Acetyl-L-glutamate 5-phosphate. Reaction R02649. No gene is listed for this step.
3. N-Acetyl-L-glutamate 5-phosphate => N-Acetyl-L-glutamate 5-semialdehyde. Reaction R03443. No gene is listed for this step.
4. N-Acetyl-L-glutamate 5-semialdehyde => N-Acetylornithine. N-Acetylornithine + 2-Oxoglutarate <=> N-Acetyl-L-glutamate 5-semialdehyde + L-Glutamate (R02283, EC 2.6.1.11). Catalysed by acetylornithine/N-succinyldiaminopimelate aminotransferase: argD (lpg2968).
5. N-Acetylornithine + Carbamoyl phosphate => N-Acetyl-L-citrulline. Reaction R07245. No gene is listed for this step.
6. N-Acetyl-L-citrulline => L-Citrulline. N-Acetyl-L-citrulline + H2O <=> Acetate + L-Citrulline (R09107, EC 3.5.1.16). Catalysed by acetylornithine deacetylase: argE (lpg1164).
7. L-Citrulline + L-Aspartate => N-(L-Arginino)succinate. Reaction R01954 (argG), as in step 2 of reaction sequence 1.
8. N-(L-Arginino)succinate => L-Arginine + Fumarate. Reaction R01086 (argH), as in step 3 of reaction sequence 1.

## Further reactions
* N-Acetylornithine => L-Ornithine. N-Acetylornithine + H2O <=> Acetate + L-Ornithine (R00669, EC 3.5.1.16). Catalysed by acetylornithine deacetylase: argE.
* L-Glutamate <=> Ammonia. L-Glutamate + NAD+ + H2O <=> 2-Oxoglutarate + Ammonia + NADH + H+ (R00243, EC 1.4.1.2). Catalysed by glutamate dehydrogenase: lpg1581, lpg0245.
* L-Glutamine => Ammonia. L-Glutamine + H2O <=> L-Glutamate + Ammonia (R00256, EC 3.5.1.2, 6.3.5.5). Catalysed by glutaminase: lpg0241; carbamoyl-phosphate synthase large subunit: carB; carbamoyl-phosphate synthase small subunit: lpg2023; phosphoribosylformylglycinamidine synthase subunit PurQ / glutaminase: purQ (lpg1676).
* 2-Oxoglutarate => L-Glutamate. L-Aspartate + 2-Oxoglutarate <=> Oxaloacetate + L-Glutamate (R00355, EC 2.6.1.1). Catalysed by aspartate aminotransferase: aatA (lpg0070), lpg2532.

This pathway is Arginine biosynthesis - Legionella pneumophila subsp. pneumophila Philadelphia 1 (serogroup 1).
KEGG pathway lpn00220
Class: Metabolism > Amino acid metabolism

## Modules complete in this genome
* Arginine biosynthesis, ornithine => arginine (M00844)
